TMFA_model (ankueken/SCC): genome-scale metabolic model of Escherichia coli str. K-12 substr. MG1655
File TMFA_model.mat in the GitHub repository ankueken/SCC.

The model has 2356 reactions, 1602 metabolites and 1253 genes. Metabolites by compartment: cytosol 881, periplasm 416, extracellular space 305.

Subsystems (reactions, genes):
- Transport, Inner Membrane: 312, 237
- Exchange: 305, 0
- Transport, Outer Membrane Porin: 254, 7
- Glycerophospholipid Metabolism: 226, 23
- Cofactor and Prosthetic Group Biosynthesis: 193, 164
- Alternate Carbon Metabolism: 176, 169
- Nucleotide Salvage Pathway: 135, 76
- Cell Envelope Biosynthesis: 129, 49
- Inorganic Ion Transport and Metabolism: 98, 71
- Lipopolysaccharide Biosynthesis / Recycling: 61, 50
- Transport, Outer Membrane: 44, 20
- Membrane Lipid Metabolism: 41, 15
- Murein Recycling: 38, 29
- Oxidative Phosphorylation: 37, 84
- Arginine and Proline Metabolism: 36, 39
- Purine and Pyrimidine Biosynthesis: 25, 22
- Glycolysis/Gluconeogenesis: 24, 50
- Tyrosine, Tryptophan, and Phenylalanine Metabolism: 22, 23
- Threonine and Lysine Metabolism: 18, 19
- Valine, Leucine, and Isoleucine Metabolism: 16, 15
- Methionine Metabolism: 15, 15
- Murein Biosynthesis: 15, 10
- Citric Acid Cycle: 14, 22
- Nitrogen Metabolism: 13, 16
- Glycine and Serine Metabolism: 12, 14
- Pentose Phosphate Pathway: 12, 15
- Cysteine Metabolism: 11, 23
- Unassigned: 10, 17
- Histidine Metabolism: 10, 9
- Methylglyoxal Metabolism: 9, 8
- Pyruvate Metabolism: 9, 22
- Alanine and Aspartate Metabolism: 9, 12
- Folate Metabolism: 9, 10
- Anaplerotic Reactions: 8, 10
- Glutamate Metabolism: 6, 11
- Glyoxylate Metabolism: 4, 4

Biomass reaction E. coli biomass objective function (iJO1366) - WT - with 53.95 GAM estimate: 0.000223 10-Formyltetrahydrofolate [cytosol] + 0.000223 2-Demethylmenaquinol 8 [cytosol] + 2.5e-05 [2Fe-2S] iron-sulfur cluster [cytosol] + 0.000248 [4Fe-4S] iron-sulfur cluster [cytosol] + 0.000223 5-Methyltetrahydrofolate [cytosol] + 0.000279 Acetyl-CoA [cytosol] + 0.000223 Adenosylcobalamin [cytosol] + 0.499149 L-Alanine [cytosol] + 0.000223 S-Adenosyl-L-methionine [cytosol] + 0.28742 L-Arginine [cytosol] + 0.234232 L-Asparagine [cytosol] + 0.234232 L-Aspartate [cytosol] + 54.12 ATP [cytosol] + 0.000116 bis-molybdopterin guanine dinucleotide [cytosol] + 2e-06 Biotin [cytosol] + 0.004952 Calcium [cytosol] + 0.000223 chorismate [cytosol] + 0.004952 Chloride [cytosol] + 0.000168 Coenzyme A [cytosol] + 2.4e-05 Co2+ [cytosol] + 0.129799 CTP [cytosol] + 0.000674 Cu2+ [cytosol] + 0.088988 L-Cysteine [cytosol] + 0.024805 dATP [cytosol] + 0.025612 dCTP [cytosol] + 0.025612 dGTP [cytosol] + 0.024805 dTTP [cytosol] + 0.000223 Enterochelin [cytosol] + 0.000223 Flavin adenine dinucleotide oxidized [cytosol] + 0.006388 Fe2+ [cytosol] + 0.007428 Fe3+ [cytosol] + 0.255712 L-Glutamine [cytosol] + 0.255712 L-Glutamate [cytosol] + 0.595297 Glycine [cytosol] + 0.154187 Glycogen C6H10O5 [cytosol] + 0.000223 Reduced glutathione [cytosol] + 0.209121 GTP [cytosol] + 48.7529 H2O [cytosol] + 0.000223 Heme O [cytosol] + 0.092056 L-Histidine [cytosol] + 0.282306 L-Isoleucine [cytosol] + 0.18569 potassium [cytosol] + 0.437778 L-Leucine [cytosol] + 3e-06 lipoate (protein bound) [cytosol] + 0.333448 L-Lysine [cytosol] + 3.1e-05 Malonyl-CoA [cytosol] + 0.149336 L-Methionine [cytosol] + 0.008253 magnesium [cytosol] + 0.000223 5,10-Methylenetetrahydrofolate [cytosol] + 0.000658 Mn2+ [cytosol] + 7e-06 Molybdate [cytosol] + 7e-06 molybdopterin cytosine dinucleotide [cytosol] + 7e-06 molybdopterin guanine dinucleotide [cytosol] + 0.000223 Menaquinol 8 [cytosol] + 0.001787 Nicotinamide adenine dinucleotide [cytosol] + 4.5e-05 Nicotinamide adenine dinucleotide - reduced [cytosol] + 0.000112 Nicotinamide adenine dinucleotide phosphate [cytosol] + 0.000335 Nicotinamide adenine dinucleotide phosphate - reduced [cytosol] + 0.012379 Ammonium [cytosol] + 0.000307 nickel [cytosol] + 0.012366 phosphatidylethanolamine (dihexadecanoyl, n-C16:0) [cytosol] + 0.009618 phosphatidylethanolamine (dihexadec-9enoyl, n-C16:1) [cytosol] + 0.004957 phosphatidylethanolamine (dioctadec-11-enoyl, n-C18:1) [cytosol] + 0.005707 Phosphatidylglycerol (dihexadecanoyl, n-C16:0) [cytosol] + 0.004439 Phosphatidylglycerol (dihexadec-9-enoyl, n-C16:1) [cytosol] + 0.002288 Phosphatidylglycerol (dioctadec-11-enoyl, n-C18:1) [cytosol] + 0.180021 L-Phenylalanine [cytosol] + 0.000223 Protoheme [cytosol] + 0.214798 L-Proline [cytosol] + 0.03327 Putrescine [cytosol] + 0.000223 Pyridoxal 5'-phosphate [cytosol] + 0.000223 Ubiquinol-8 [cytosol] + 0.000223 Riboflavin [cytosol] + 0.209684 L-Serine [cytosol] + 0.000223 Siroheme [cytosol] + 0.004126 Sulfate [cytosol] + 0.006744 Spermidine [cytosol] + 9.8e-05 Succinyl-CoA [cytosol] + 0.000223 5,6,7,8-Tetrahydrofolate [cytosol] + 0.000223 Thiamine diphosphate [cytosol] + 0.246506 L-Threonine [cytosol] + 0.055234 L-Tryptophan [cytosol] + 0.133993 L-Tyrosine [cytosol] + 5.5e-05 Undecaprenyl diphosphate [cytosol] + 0.140101 UTP [cytosol] + 0.411184 L-Valine [cytosol] + 0.000324 Zinc [cytosol] + 0.008151 core oligosaccharide lipid A [extracellular space] + 0.002944 cardiolipin (tetrahexadecanoyl, n-C16:0) [periplasm] + 0.00229 cardiolipin (tetrahexadec-9-enoyl, n-C16:1) [periplasm] + 0.00118 cardiolipin (tetraoctadec-11-enoyl, n-C18:1) [periplasm] + 0.001345 two linked disacharide tripeptide murein units (uncrosslinked, middle of chain) [periplasm] + 0.000605 two disacharide linked murein units, tripeptide crosslinked tetrapeptide (A2pm->D-ala) (middle of chain) [periplasm] + 0.005381 two linked disacharide tetrapeptide murein units (uncrosslinked, middle of chain) [periplasm] + 0.005448 two disacharide linked murein units, tetrapeptide corsslinked tetrapeptide (A2pm->D-ala) (middle of chain) [periplasm] + 0.000673 three disacharide linked murein units (tetrapeptide crosslinked tetrapeptide (A2pm->D-ala) & tetrapeptide corsslinked tetrapeptide (A2pm->D-ala)) (middle of chain) [periplasm] + 0.031798 phosphatidylethanolamine (dihexadecanoyl, n-C16:0) [periplasm] + 0.024732 phosphatidylethanolamine (dihexadec-9enoyl, n-C16:1) [periplasm] + 0.012747 phosphatidylethanolamine (dioctadec-11-enoyl, n-C18:1) [periplasm] + 0.004892 Phosphatidylglycerol (dihexadecanoyl, n-C16:0) [periplasm] + 0.003805 Phosphatidylglycerol (dihexadec-9-enoyl, n-C16:1) [periplasm] + 0.001961 Phosphatidylglycerol (dioctadec-11-enoyl, n-C18:1) [periplasm] => 53.95 ADP [cytosol] + 53.95 H+ [cytosol] + 53.9459 Phosphate [cytosol] + 0.749831 Diphosphate [cytosol]